Cardiolipin Biosynthesis CL(18:1(9Z)/22:6(4Z,7Z,10Z,13Z,16Z,19Z)/22:5(7Z,10Z,13Z,16Z,19Z)/16:0) (SMP0216396, PW218089)

Organism: Homo sapiens
Category: Metabolite Pathway / Metabolic

Description
Cardiolipin (CL) is an important component of the inner mitochondrial membrane where it constitutes about 20% of the total lipid composition. It is essential for the optimal function of numerous enzymes that are involved in mitochondrial energy metabolism (Wikipedia). Cardiolipin biosynthesis occurs mainly in the mitochondria, but there also exists an alternative synthesis route for CDP-diacylglycerol that takes place in the endoplasmic reticulum. This second route may supplement this pathway. All membrane-localized enzymes are coloured dark green in the image. First, dihydroxyacetone phosphate (or glycerone phosphate) from glycolysis is used by the cytosolic enzyme glycerol-3-phosphate dehydrogenase [NAD(+)] to synthesize sn-glycerol 3-phosphate. Second, the mitochondrial outer membrane enzyme glycerol-3-phosphate acyltransferase esterifies an acyl-group to the sn-1 position of sn-glycerol 3-phosphate to form 1-acyl-sn-glycerol 3-phosphate (lysophosphatidic acid or LPA). Third, the enzyme 1-acyl-sn-glycerol-3-phosphate acyltransferase converts LPA into phosphatidic acid (PA or 1,2-diacyl-sn-glycerol 3-phosphate) by esterifying an acyl-group to the sn-2 position of the glycerol backbone. PA is then transferred to the inner mitochondrial membrane to continue cardiolipin synthesis. Fourth, magnesium-dependent phosphatidate cytidylyltransferase catalyzes the conversion of PA into CDP-diacylglycerol. Fifth, CDP-diacylglycerol--glycerol-3-phosphate 3-phosphatidyltransferase synthesizes phosphatidylglycerophosphate (PGP). Sixth, phosphatidylglycerophosphatase and protein-tyrosine phosphatase dephosphorylates PGP to form phosphatidylglycerol (PG). Last, cardiolipin synthase catalyzes the synthesis of cardiolipin by transferring a phosphatidyl group from a second CDP-diacylglycerol to PG. It requires a divalent metal cation cofactor.

Proteins
Glycerol-3-phosphate dehydrogenase [NAD(+)], cytoplasmic (GPD1, P21695); 1-Acyl-sn-glycerol-3-phosphate acyltransferase epsilon (AGPAT5, Q9NUQ2); Phosphatidate cytidylyltransferase 2 (CDS2, O95674); CDP-diacylglycerol--glycerol-3-phosphate 3-phosphatidyltransferase, mitochondrial (PGS1, Q32NB8); Phosphatidylglycerophosphatase and protein-tyrosine phosphatase 1 (PTPMT1, Q8WUK0); Cardiolipin synthase (CRLS1, Q9UJA2); Glycerol-3-phosphate acyltransferase

Genes in the diagram
GPAM

Metabolites
CDP-DG(18:1(9Z)/22:6(4Z,7Z,10Z,13Z,16Z,19Z)); CDP-DG(22:5(7Z,10Z,13Z,16Z,19Z)/16:0); Coenzyme A; Cytidine monophosphate; Cytidine triphosphate; Dihydroxyacetone phosphate; Docosahexaenoyl-CoA; Glycerol 3-phosphate; Hydrogen Ion; LysoPA(18:1(9Z)/0:0); NAD; NADH; Oleoyl-CoA; PA(18:1(9Z)/22:6(4Z,7Z,10Z,13Z,16Z,19Z)); PG(16:0/16:0); PGP(18:1(9Z)/22:6(4Z,7Z,10Z,13Z,16Z,19Z)); Phosphate; Pyrophosphate; Water

Reactions among these elements
1. Dihydroxyacetone phosphate + NADH => Glycerol 3-phosphate + NAD; enzyme: Glycerol-3-phosphate dehydrogenase [NAD(+)], cytoplasmic (GPD1)
2. Oleoyl-CoA + Glycerol 3-phosphate => Coenzyme A + LysoPA(18:1(9Z)/0:0); enzyme: Glycerol-3-phosphate acyltransferase (GPAM), glycerol-3-phosphate acyltransferase
3. LysoPA(18:1(9Z)/0:0) + Docosahexaenoyl-CoA => PA(18:1(9Z)/22:6(4Z,7Z,10Z,13Z,16Z,19Z)) + Coenzyme A; enzyme: 1-Acyl-sn-glycerol-3-phosphate acyltransferase epsilon (AGPAT5)
4. Cytidine triphosphate + PA(18:1(9Z)/22:6(4Z,7Z,10Z,13Z,16Z,19Z)) => Pyrophosphate + CDP-DG(18:1(9Z)/22:6(4Z,7Z,10Z,13Z,16Z,19Z)); enzyme: Phosphatidate cytidylyltransferase 2 (CDS2)
5. CDP-DG(18:1(9Z)/22:6(4Z,7Z,10Z,13Z,16Z,19Z)) + Glycerol 3-phosphate => PGP(18:1(9Z)/22:6(4Z,7Z,10Z,13Z,16Z,19Z)) + Cytidine monophosphate; enzyme: CDP-diacylglycerol--glycerol-3-phosphate 3-phosphatidyltransferase, mitochondrial (PGS1)

References
PMID 16678169, PMID 21173190, PMID 22409430, PMID 18238778, PMID 16460752, PMID 24549054, PMID 7772607, PMID 14702039, PMID 17974005